Butanoate metabolism in Acinetobacter baumannii 6013113
Subsystem of AGORA2 Acinetobacter baumannii 6013113, a genome-scale metabolic model of Acinetobacter baumannii 6013113, version 2.01. It holds 11 reactions and 25 genes.

1. Acetyl-CoA:acetoacetyl-CoA transferase, reversible, EC 2.8.3.8
   Acetoacetyl-CoA + Acetate <=> Acetoacetate + Acetyl-CoA  (cytosol)
   Genes: unknown gene and Acinetobacter_baumannii_6013113__.RAST.CDS.8
   MetaNetX MNXR340

2. acetoin dehydrogenase complex, EC 2.3.1.190
   (R)-Acetoin + CoA + NAD+ <=> Acetaldehyde + Acetyl-CoA + H+ + NADH  (cytosol)
   Genes: Acinetobacter_baumannii_6013113__.RAST.CDS.341 and Acinetobacter_baumannii_6013113__.RAST.CDS.339 and Acinetobacter_baumannii_6013113__.RAST.CDS.338 and Acinetobacter_baumannii_6013113__.RAST.CDS.340
   MetaNetX MNXR9077

3. Acetyl-CoA:butyrate-CoA transferase, reversible, EC 2.8.3.8
   Acetate + Butanoyl-CoA <=> Acetyl-CoA + Butyrate  (cytosol)
   Genes: Acinetobacter_baumannii_6013113__.RAST.CDS.8 and unknown gene
   MetaNetX MNXR980

4. acyl-CoA dehydrogenase (hexanoyl-CoA), EC 1.3.8.1
   H+ + trans-Hex-2-enoyl-CoA + NADH <=> Hexanoyl-CoA (n-C6:0CoA) + NAD+  (cytosol)
   Genes: Acinetobacter_baumannii_6013113__.RAST.CDS.2729 or Acinetobacter_baumannii_6013113__.RAST.CDS.1629 or Acinetobacter_baumannii_6013113__.RAST.CDS.1812 or Acinetobacter_baumannii_6013113__.RAST.CDS.3795 or Acinetobacter_baumannii_6013113__.RAST.CDS.1389 or Acinetobacter_baumannii_6013113__.RAST.CDS.3850 or Acinetobacter_baumannii_6013113__.RAST.CDS.2264
   MetaNetX MNXR413

5. R R butanediol dehydrogenase, EC 1.1.1.4
   R R 2 3 Butanediol + NAD+ <=> (R)-Acetoin + H+ + NADH  (cytosol)
   Genes: Acinetobacter_baumannii_6013113__.RAST.CDS.343
   MetaNetX MNXR79587

6. Hydroxymethylglutaryl-CoA lyase, EC 4.1.3.4
   Hydroxymethylglutaryl-CoA => Acetoacetate + Acetyl-CoA  (cytosol)
   Genes: Acinetobacter_baumannii_6013113__.RAST.CDS.3742 or Acinetobacter_baumannii_6013113__.RAST.CDS.3690
   MetaNetX MNXR2984

7. acetoacetyl-CoA reductase reversible
   Acetoacetyl-CoA + H+ + NADPH => (S)-3-hydroxybutanoyl-CoA(4-) + NADP+  (cytosol)
   Genes: Acinetobacter_baumannii_6013113__.RAST.CDS.3727

8. (S)-3-Hydroxybutanoyl-coa[c] 3-epimerase, EC 5.1.2.3
   (S)-3-hydroxybutanoyl-CoA(4-) <=> (R)-3-hydroxybutanoyl-CoA(4-)  (cytosol)
   Genes: Acinetobacter_baumannii_6013113__.RAST.CDS.2796 or Acinetobacter_baumannii_6013113__.RAST.CDS.1314
   MetaNetX MNXR6494

9. (S,S)-Butane-2,3-diol:NAD+ oxidoreductase, EC 1.1.1.76
   (S,S)-2,3-Butanediol + NAD+ <=> (S)-Acetoin + H+ + NADH  (cytosol)
   Genes: Acinetobacter_baumannii_6013113__.RAST.CDS.343 or Acinetobacter_baumannii_6013113__.RAST.CDS.342
   MetaNetX MNXR7182

10. acyl-CoA dehydrogenase (butanoyl-CoA), EC 1.3.8.1
   crotonoyl-CoA(4-) + H+ + NADH <=> Butanoyl-CoA + NAD+  (cytosol)
   Genes: (Acinetobacter_baumannii_6013113__.RAST.CDS.3850 or Acinetobacter_baumannii_6013113__.RAST.CDS.1389 or Acinetobacter_baumannii_6013113__.RAST.CDS.2264 or Acinetobacter_baumannii_6013113__.RAST.CDS.2729 or Acinetobacter_baumannii_6013113__.RAST.CDS.1629 or Acinetobacter_baumannii_6013113__.RAST.CDS.1812 or Acinetobacter_baumannii_6013113__.RAST.CDS.3795) or (Acinetobacter_baumannii_6013113__.RAST.CDS.3719 or Acinetobacter_baumannii_6013113__.RAST.CDS.896 or Acinetobacter_baumannii_6013113__.RAST.CDS.1560 or Acinetobacter_baumannii_6013113__.RAST.CDS.2256 or Acinetobacter_baumannii_6013113__.RAST.CDS.3730)
   MetaNetX MNXR410

11. acyl-CoA dehydrogenase (butanoyl-CoA)
   Butanoyl-CoA + FAD => crotonoyl-CoA(4-) + FADH2  (cytosol)
   Genes: Acinetobacter_baumannii_6013113__.RAST.CDS.3746